Fusarium_vanettenii_77-13-4_GCF_000151355.1-O--120.1550486941573 (zoey-rw/soil_microbe_GEMs): Fructose and mannose metabolism
Organism: Fusarium vanettenii
4 reactions and 5 genes.
The model file names no subsystems; reactions are grouped by the subsystem or pathway that their identifiers have in BiGG, VMH, KEGG or MetaCyc, so a group may be only a fragment of its pathway.

- D-mannitol + NAD(1-) <=> D-fructose + H+ + NADH(2-) in the cytosol. D-Mannitol:NAD+ 2-oxidoreductase (1.1.1.67), encoded by XP_003042548.1.
- beta-D-fructofuranose 6-phosphate(2-) <=> alpha-D-mannose 6-phosphate(2-) in the cytosol. D-mannose-6-phosphate aldose-ketose-isomerase (5.3.1.8), encoded by XP_003048401.1 or XP_003044042.1.
- alpha-D-mannose 6-phosphate(2-) <=> alpha-D-mannose 1-phosphate(2-) in the cytosol. D-mannose 6-phosphate 1.6-phosphomutase (5.4.2.8), encoded by XP_003052143.1.
- GTP(4-) + H+ + alpha-D-mannose 1-phosphate(2-) => GDP-alpha-D-mannose(2-) + diphosphate(3-) in the cytosol. GTP:D-mannose-1-phosphate guanylyltransferase (2.7.7.13), encoded by XP_003043925.1.

Genes: XP_003042548.1, XP_003043925.1, XP_003048401.1, XP_003044042.1, XP_003052143.1